Path2Models BMID000000142634: Nicotinate and nicotinamide metabolism
Organism: Lactobacillus johnsonii DPC 6026
7 reactions and 4 genes.
The model assigns no subsystems; reactions are grouped by the KEGG pathway of their KEGG reaction, so a group may be only a fragment of its pathway. Arrows are two-way because the pipeline did not curate directions.

1. Nicotinate D-ribonucleotide:diphosphate phosphoribosyltransferase (MNXR55749_i), EC 2.4.2.11
   H(+) + nicotinate + 5-phosphoribosyl diphosphate <=> diphosphate(3-) + nicotinate beta-D-ribonucleotide  (intracellular)
   Genes: LJP_1483c

2. ATP:nicotinamide-nucleotide adenylyltransferase (MNXR3836_i), EC 2.7.7.1, 2.7.7.18
   H(+) + nicotinate beta-D-ribonucleotide + ATP <=> diphosphate(3-) + deamido-NAD(2-)  (intracellular)
   Genes: LJP_1377c

3. deamido-NAD+:ammonia ligase (AMP-forming) (MNXR3769_i), EC 6.3.1.5, 6.3.5.1
   H(+) + diphosphate(3-) + AMP + NAD(+) <=> NH4(+) + ATP + deamido-NAD(2-)  (intracellular)
   Genes: LJP_1482c

4. Deamido-NAD+:L-glutamine amido-ligase (AMP-forming) (MNXR33034_i), EC 6.3.1.5, 6.3.5.1
   H2O + ATP + deamido-NAD(2-) + L-glutamine zwitterion <=> H(+) + diphosphate(3-) + AMP + NAD(+) + L-glutamate  (intracellular)
   Genes: LJP_1482c

5. ATP:nicotinamide-nucleotide adenylyltransferase (MNXR3827_i), EC 2.7.7.1, 2.7.7.18
   H(+) + ATP + beta-nicotinamide D-ribonucleotide <=> diphosphate(3-) + NAD(+)  (intracellular)
   Genes: LJP_1377c

6. ATP:NAD+ 2'-phosphotransferase (MNXR3759_i), EC 2.7.1.23
   H(+) + NADP(+) + ADP <=> ATP + NAD(+)  (intracellular)
   Genes: LJP_1329c

7. NADPH:NAD+ oxidoreductase (MNXR3771_i), EC 1.6.1.1, 1.6.1.2
   NADPH + NAD(+) <=> NADH(2-) + NADP(+)  (intracellular)
   Genes: LJP_1329c

Genes: LJP_1377c, LJP_1482c, LJP_1483c, LJP_1329c